Pathway: Cationic antimicrobial peptide (CAMP) resistance - Bacillus thuringiensis Al Hakam
KEGG pathway btl01503
Organism: Bacillus thuringiensis Al Hakam (Prokaryotes > Bacteria > Bacilli > Bacillus)
Genes are placed on KEGG's reference pathway by orthology. The organism may not use every step.
Class: Human Diseases > Drug resistance: antimicrobial

Cationic antimicrobial peptides (CAMPs) play an important role in host defense against microbial infection and are key components of the innate immune response. These are found among all classes of life ranging from prokaryotes to humans. In addition to the natural peptides, thousands of synthetic variants have been produced. CAMPs weaken the integrity of the bacterial inner and outer membranes and subsequently kill bacterial cells. On the other hand, bacteria have developed a number of mechanisms against CAMPs. These resistance mechanisms include decreased affinity to CAMPs by substitution of anionic cell surface constituents with cationic molecules; biosynthesis and crosslinking of cell envelope components; external trapping mechanisms that bind or neutralize the CAMPs by direct secretion of proteins, or the release of CAMPs binding molecules from the host cell surface; membrane efflux pumps; and production of peptidases.

[Interactions and regulation (reference wiring, genes placed by orthology)]
* Key: -> activation, -| inhibition, => induced expression, =| repressed expression, --- binding, -+- dissociation, ..> indirect effect, -/- lost interaction, ... state change.
* BALH_1228 [dltD]/BALH_2554 [dltD] --- BALH_1230 [dltB]
* BALH_1229 [dltC] --- D-Alanine

[Genes]
* cwlD (BALH_0143): N-acetylmuramoyl-L-alanine amidase [K01448; EC 3.5.1.28]
* BALH_0810: N-acetylmuramoyl-L-alanine amidase [K01448; EC 3.5.1.28]
* BALH_1594: N-acetylmuramoyl-L-alanine amidase, family 3 [K01448; EC 3.5.1.28]
* BALH_2174: N-acetylmuramoyl-L-alanine amidase [K01448; EC 3.5.1.28]
* BALH_2274: N-acetylmuramoyl-L-alanine amidase, family 3 [K01448; EC 3.5.1.28]
* plyG (BALH_p0044): N-acetylmuramoyl-L-alanine amidase (endolysin) (cell wall hydrolase) [K01448; EC 3.5.1.28]
* BALH_0687: conserved hypothetical protein [K19236]
* BALH_3760: conserved hypothetical protein [K19236]
* dltA (BALH_1231): D-alanine--poly(phosphoribitol) ligase [K03367; EC 6.1.1.13]
* BALH_1230: D-alanyl transfer protein [K03739]
* BALH_1229: D-alanine--poly(phosphoribitol) ligase, subunit 2 (D-alanyl carrier protein) [K14188; EC 6.1.1.13]
* BALH_1228: undecaprenol-phosphate-poly(glycerophosphate subunit) D-alanine transfer protein [K03740]
* BALH_2554: membrane anchor protein associated with esterification of lipoteichoic acid (LTA) [K03740]
* BALH_1321: conserved hypothetical protein [K14205; EC 2.3.2.3]
